# Cardiolipin Biosynthesis CL(14:0/14:0/16:1(11Z)/18:1(11Z)) (PW008175)

Organism: Saccharomyces cerevisiae S288C
Source: YMDB

## Proteins
Probable 1-acyl-sn-glycerol-3-phosphate acyltransferase (SLC1, YDL052C, P33333); Glycerol-3-phosphate O-acyltransferase 1 (GPT1, YBL011W, P32784); Glycerol-3-phosphate O-acyltransferase 2 (GPT2, YKR067W, P36148); Lysophospholipid acyltransferase (ALE1, YOR175C, Q08548); CDP-diacylglycerol--glycerol-3-phosphate 3-phosphatidyltransferase (PGS1, YCL004W, P25578); Phosphatidate cytidylyltransferase (CDS1, YBR029C, P38221); Cardiolipin synthase (CRD1, YDL142C, Q07560); Lipase 5 (TGL5, YOR081C, Q12043); Lipase 4 (TGL4, YKR089C, P36165); Phosphatidylglycerophosphatase GEP4, mitochondrial (GEP4, YHR100C, P38812); Taz1p (N1NWI7); Cld1p (N1P9W4); Mitochondrial distribution and morphology protein 35 (MDM35, YKL053C-A, O60200); Mitochondrial distribution and morphology protein 10 (MDM10, YAL010C, P18409); Maintenance of mitochondrial morphology protein 1 (MMM1, YLL006W, P41800); Mitochondrial distribution and morphology protein 34 (MDM34, YGL219C, P53083); Phosphatidate cytidylyltransferase, mitochondrial (TAM41, YGR046W, P53230); Protein UPS1, mitochondrial (UPS1, YLR193C, Q05776); Lysophosphatidic acid:oleoyl-CoA acyltransferase 1 (LOA1, YPR139C, Q06508); Mitochondrial distribution and morphology protein 12 (MDM12, YOL009C, Q92328)

## Metabolites
Coenzyme A; Glycerol 3-phosphate; Pyrophosphate; LPA(16:0/0:0); Cytidine triphosphate; Palmityl-CoA; Dihydroxyacetone phosphate; Cytidine monophosphate; NADPH; NADP; hexadec-2-enoyl-CoA; palmitoyl-CoA; hydron; water; phosphate; PA(16:0/16:1(9Z)); CL(14:0/14:0/16:1(11Z)/18:1(11Z)); 1-MLCL(0:0/16:0/16:0/16:0); 2-MLCL(16:0/16:0/16:0/0:0); CDP-DG(14:0/14:0); CDP-DG(16:1(11Z)/18:1(11Z)); PA(14:0/14:0); PG(14:0/14:0); Glycerone phosphate; PGP(14:0/14:0)

## Reactions of these enzymes among the pathway's metabolites
1. PA(14:0/14:0) + hydron + Cytidine triphosphate => Pyrophosphate + CDP-DG(14:0/14:0); enzyme: Phosphatidate cytidylyltransferase (CDS1), Phosphatidate cytidylyltransferase, mitochondrial (TAM41)
2. CDP-DG(14:0/14:0) + Glycerol 3-phosphate => PGP(14:0/14:0) + hydron + Cytidine monophosphate; enzyme: CDP-diacylglycerol--glycerol-3-phosphate 3-phosphatidyltransferase (PGS1)
3. PGP(14:0/14:0) + water => phosphate + PG(14:0/14:0); enzyme: Phosphatidylglycerophosphatase GEP4, mitochondrial (GEP4)
4. PG(14:0/14:0) + CDP-DG(16:1(11Z)/18:1(11Z)) => Cytidine monophosphate + Hydrogen Ion + CL(14:0/14:0/16:1(11Z)/18:1(11Z)); enzyme: Cardiolipin synthase (CRD1)
5. CL(14:0/14:0/16:1(11Z)/18:1(11Z)) => 1-MLCL(0:0/16:0/16:0/16:0); enzyme: Cld1p (N1P9W4)
6. 2-MLCL(16:0/16:0/16:0/0:0) => CL(14:0/14:0/16:1(11Z)/18:1(11Z)); enzyme: Taz1p (N1NWI7)